Cardiolipin Biosynthesis CL(14:0/22:5(7Z,10Z,13Z,16Z,19Z)/22:5(7Z,10Z,13Z,16Z,19Z)/22:6(4Z,7Z,10Z,13Z,16Z,19Z)) (SMP0661835)

Organism: Rattus norvegicus
Category: Metabolite Pathway / Metabolic

Description:
Cardiolipin (CL) is an important component of the inner mitochondrial membrane where it constitutes about 20% of the total lipid composition. It is essential for the optimal function of numerous enzymes that are involved in mitochondrial energy metabolism (Wikipedia). Cardiolipin biosynthesis occurs mainly in the mitochondria, but there also exists an alternative synthesis route for CDP-diacylglycerol that takes place in the endoplasmic reticulum. This second route may supplement this pathway. All membrane-localized enzymes are coloured dark green in the image. First, dihydroxyacetone phosphate (or glycerone phosphate) from glycolysis is used by the cytosolic enzyme glycerol-3-phosphate dehydrogenase [NAD(+)] to synthesize sn-glycerol 3-phosphate. Second, the mitochondrial outer membrane enzyme glycerol-3-phosphate acyltransferase esterifies an acyl-group to the sn-1 position of sn-glycerol 3-phosphate to form 1-acyl-sn-glycerol 3-phosphate (lysophosphatidic acid or LPA). Third, the enzyme 1-acyl-sn-glycerol-3-phosphate acyltransferase converts LPA into phosphatidic acid (PA or 1,2-diacyl-sn-glycerol 3-phosphate) by esterifying an acyl-group to the sn-2 position of the glycerol backbone. PA is then transferred to the inner mitochondrial membrane to continue cardiolipin synthesis. Fourth, magnesium-dependent phosphatidate cytidylyltransferase catalyzes the conversion of PA into CDP-diacylglycerol. Fifth, CDP-diacylglycerol--glycerol-3-phosphate 3-phosphatidyltransferase synthesizes phosphatidylglycerophosphate (PGP). Sixth, phosphatidylglycerophosphatase and protein-tyrosine phosphatase dephosphorylates PGP to form phosphatidylglycerol (PG). Last, cardiolipin synthase catalyzes the synthesis of cardiolipin by transferring a phosphatidyl group from a second CDP-diacylglycerol to PG. It requires a divalent metal cation cofactor.

References:
PMID 15057822, PMID 22673903, PMID 15489334, PMID 15632090